# Peroxisome - Flavobacterium psychrophilum V3-5
KEGG pathway fpv04146
Organism: Flavobacterium psychrophilum V3-5 (Prokaryotes > Bacteria > Bacteroidota > Flavobacterium)
Projected from a reference pathway through KEGG orthologs, so not all of it need apply to this organism.
Class: Cellular Processes > Transport and catabolism

Genes:
IA03_08340: AMP-dependent synthetase [K01897; EC 6.2.1.3]
IA03_01505: mevalonate kinase [K00869; EC 2.7.1.36]
IA03_09130: isocitrate dehydrogenase [K00031; EC 1.1.1.42]
IA03_08855: hydroxymethylglutaryl-CoA lyase [K01640; EC 4.1.3.4]
IA03_08420: superoxide dismutase [K04565; EC 1.15.1.1]
IA03_00735: superoxide dismutase [K04564; EC 1.15.1.1]
